Histidine metabolism in Streptococcus mutans TCI 196
Subsystem of AGORA2 Streptococcus mutans TCI 196, a genome-scale metabolic model of Streptococcus mutans TCI 196, version 2.01. It holds 15 reactions and 25 genes.

reaction | equation | compartment | EC | gene rule | PMID
ATP phosphoribosyltransferase | ATP + 5-Phospho-alpha-D-ribose 1-diphosphate -> Diphosphate + 1-(5-Phosphoribosyl)-ATP | cytosol | 2.4.2.17 | (WP_002265598.1 or K9M_RS0105665) or ((K9M_RS0105670 or WP_019313646.1) and unknown gene) | -
phosphoribosyl-ATP pyrophosphatase | H2O + 1-(5-Phosphoribosyl)-ATP -> H+ + Diphosphate + 1-(5-Phosphoribosyl)-AMP | cytosol | 3.6.1.31 | ((WP_019312567.1 or K9M_RS0105625) and K9M_RS0105620) or WP_002265591.1 | -
phosphoribosyl-AMP cyclohydrolase | H2O + 1-(5-Phosphoribosyl)-AMP -> 1-(5-Phosphoribosyl)-5-[(5-phosphoribosylamino)methylideneamino]imidazole-4-carboxamide | cytosol | 3.5.4.19 | (WP_019312567.1 or K9M_RS0105625) and K9M_RS0105620 | -
1-(5-phosphoribosyl)-5-[(5-phosphoribosylamino)methylideneamino)imidazole-4-carboxamide isomerase | 1-(5-Phosphoribosyl)-5-[(5-phosphoribosylamino)methylideneamino]imidazole-4-carboxamide <-> 5-[(5-phospho-1-deoxyribulos-1-ylamino)methylideneamino]-1-(5-phosphoribosyl)imidazole-4-carboxamide | cytosol | 5.3.1.16 | K9M_RS0105635 or hisA [WP_002271070.1] | -
Imidazole-glycerol-3-phosphate synthase | L-glutamine + 5-[(5-phospho-1-deoxyribulos-1-ylamino)methylideneamino]-1-(5-phosphoribosyl)imidazole-4-carboxamide -> 5-Amino-1-(5-Phospho-D-ribosyl)imidazole-4-carboxamide + D-erythro-1-(Imidazol-4-yl)glycerol 3-phosphate + L-glutamate + H+ | cytosol | 2.4.2.- | K9M_RS0105640 and (WP_019313645.1 or K9M_RS0105630) | -
imidazoleglycerol-phosphate dehydratase | D-erythro-1-(Imidazol-4-yl)glycerol 3-phosphate -> H2O + 3-(Imidazol-4-yl)-2-oxopropyl phosphate | cytosol | 4.2.1.19 | hisB [WP_002263176.1] or K9M_RS0105650 | -
Histidinol-phosphate aminotransferase (EC 2.6.1.9) | 2-Oxoglutarate + L-Histidinol phosphate <-> L-glutamate + 3-(Imidazol-4-yl)-2-oxopropyl phosphate | cytosol | 2.6.1.9 | unknown gene and (K9M_RS0105675 or WP_002263171.1) | -
formimidoylglutamase | N-Formimidoyl-L-glutamate + H2O + H+ -> Formamide + L-glutamate | cytosol | 3.5.3.8 | K9M_RS0100205 | -
histidinol-phosphatase | H2O + L-Histidinol phosphate -> L-Histidinol + phosphate | cytosol | 3.1.3.15 | K9M_RS0106610 | -
histidinol dehydrogenase | H2O + L-Histidinol + 2 NAD+ -> 3 H+ + L-histidine + 2 NADH | cytosol | 1.1.1.23 | K9M_RS0105660 or hisD [WP_002280217.1] | -
Histidine Decarboxylase | H+ + L-histidine -> CO2 + Histamine | cytosol | 4.1.1.22, 4.1.1.28 | K9M_RS0103175 or WP_002269096.1 | -
L-histidinol:NAD+ oxidoreductase | L-Histidinol + NAD+ <-> H+ + L-Histidinal + NADH | cytosol | - | (K9M_RS0105660 or hisD [WP_002280217.1]) or (hisD [WP_002280217.1] or K9M_RS0105660) | -
L-histidinal:NAD+ oxidoreductase | H2O + L-Histidinal + NAD+ -> 2 H+ + L-histidine + NADH | cytosol | - | (hisD [WP_002280217.1] or K9M_RS0105660) or (hisD [WP_002280217.1] or K9M_RS0105660) | -
iad[c] amidohydrolase | H2O + Indole-3-acetamide -> indole-3-acetate + Ammonium | cytosol | 3.5.1.4 | K9M_RS0108530 | -
N-Formyl-L-aspartate amidohydrolase | H2O + N-Formyl-L-aspartate <-> L-aspartate + Formate | cytosol | - | K9M_RS0108080 | -